v4.1.2 (Halion1/dFBA-Y.lipo): Pentose and glucuronate interconversions
Organism: Yarrowia lipolytica
15 reactions and 23 genes.

- D-glyceraldehyde + H+ + NADPH → glycerol + NADP(+) in the cytoplasm. alcohol dehydrogenase (glycerol, NADP) (EC 1.1.1.-, 1.1.1.21), encoded by YALI0A15906g or YALI0B07117g or YALI0B21780g or YALI0C09119g or YALI0C13508g or YALI0D04092g or YALI0D07634g or YALI0E18348g or YALI0F06974g or YALI0F18590g. PMID 12210903. KEGG R01041. Reaction included due to bidirectional BLAST with S. cerevisiae gene, added by getModelFromHomology
- 2-methylbutanal + H+ + NADPH → 2-methylbutanol + NADP(+) in the cytoplasm. aldehyde dehydrogenase (2-methylbutanol, NADP) (EC 1.1.1.-, 1.1.1.2), encoded by YALI0A15906g or YALI0B07117g or YALI0B21780g or YALI0C09119g or YALI0C13508g or YALI0D04092g or YALI0E18348g or YALI0F06974g or YALI0F18590g. PMID 12210903, 12423374. Reaction included due to bidirectional BLAST with S. cerevisiae gene, added by getModelFromHomology
- H+ + NADPH + L-arabinose → NADP(+) + L-arabinitol in the cytoplasm. arabinose reductase (EC 1.1.1.-, 1.1.1.21), encoded by YALI0D07634g. KEGG R01759. Reaction included due to bidirectional BLAST with S. cerevisiae gene, added by getModelFromHomology
- D-glucitol + NAD → D-fructose + H+ + NADH in the cytoplasm. D-sorbitol dehydrogenase (D-fructose producing) (EC 1.1.1.14), encoded by YALI0E12463g. KEGG R00875. Reaction included due to orthology and bidirectional BLAST with S. cerevisiae gene, added by getModelFromHomology
- H+ + methylglyoxal + NADPH → (S)-lactaldehyde + NADP(+) in the cytoplasm. L-lactaldehyde:NADP+ 1-oxidoreductase (EC 1.1.1.-, 1.1.1.21, 1.1.1.265, 1.1.1.283), encoded by YALI0B08052g or YALI0C20251g or YALI0D07062g or YALI0D07634g or YALI0D08778g or YALI0D11616g or YALI0D12386g or YALI0F09097g or YALI0F24937g. PMID 12722185. KEGG R02260.
- L-glucitol + NAD → H+ + L-sorbose + NADH in the cytoplasm. L-sorbitol dehydrogenase (L-sorbose-producing) (EC 1.1.1.14), encoded by YALI0E12463g. Reaction included due to orthology and bidirectional BLAST with S. cerevisiae gene, added by getModelFromHomology
- D-ribulose 5-phosphate ⇌ D-xylulose 5-phosphate in the cytoplasm. ribulose 5-phosphate 3-epimerase (EC 5.1.3.1), encoded by YALI0C11880g. PMID 9032985. KEGG R01529. Reaction included due to orthology and bidirectional BLAST with S. cerevisiae gene, added by getModelFromHomology
- D-glucose 1-phosphate + H+ + UTP ⇌ diphosphate + UDP-D-glucose in the cytoplasm. UTP-glucose-1-phosphate uridylyltransferase (EC 2.7.7.9), encoded by YALI0A02310g. PMID 7588797. KEGG R00289. Reaction included due to orthology and bidirectional BLAST with S. cerevisiae gene, added by getModelFromHomology
- H2O + 2 NAD + UDP-D-glucose ⇌ 3 H+ + 2 NADH + UDP-D-glucuronate in the cytoplasm. UDP-glucose:NAD+ 6-oxidoreductase (EC 1.1.1.22), encoded by YALI0D02321g. Reaction curated by previous model reconstruction (iNL895, iYL619_PCP, etc.)
- H+ + NADPH + D-xylose → NADP(+) + xylitol in the cytoplasm. xylose reductase (EC 1.1.1.-, 1.1.1.21), encoded by YALI0D07634g. KEGG R01431. Reaction included due to bidirectional BLAST with S. cerevisiae gene, added by getModelFromHomology
- NAD + xylitol → D-xylulose + H+ + NADH in the cytoplasm. xylitol dehydrogenase (D-xyulose-forming) (EC 1.1.1.9), encoded by YALI0E12463g. KEGG R01896. Reaction included due to orthology and bidirectional BLAST with S. cerevisiae gene, added by getModelFromHomology
- ATP + D-xylulose → ADP + D-xylulose 5-phosphate + H+ in the cytoplasm. xylulokinase (EC 2.7.1.17), encoded by YALI0F10923g. KEGG R01639. Reaction included due to orthology and bidirectional BLAST with S. cerevisiae gene, added by getModelFromHomology
- D-xylulose + H+ + NADH ⇌ NAD + D-arabinitol in the cytoplasm. arabinitol dehydrogenase (EC 1.1.1.11), no gene assigned. Manual curation from iYali4
- ADP + D-erythrose 4-phosphate ⇌ ATP + erythrose in the cytoplasm. erythrose kinase, no gene assigned. Manual curation from iYali4
- H+ + NADH + erythrose ⇌ NAD + erythritol in the cytoplasm. erythrose reductase (EC 1.1.1.21), encoded by YALI0D07634g or YALI0F18590g or YALI0C13508g. Manual curation from iYali4